Vibrio natriegens (jmcamza/biotech-strains-gems): genome-scale metabolic model of Vibrio natriegens
File Vibrio natriegens.xml in the GitHub repository jmcamza/biotech-strains-gems.

The model has 2290 reactions, 1523 metabolites and 1202 genes. Metabolites by compartment: cytosol 919, periplasm 325, extracellular space 279.
The model file names no subsystems; reactions are grouped by the subsystem or pathway that their identifiers have in BiGG, VMH, KEGG or MetaCyc, so a group may be only a fragment of its pathway.

Subsystems (reactions, genes):
- Exchange and demand reactions: 276, 0
- Transport, Outer Membrane Porin: 211, 11
- Transport, Inner Membrane: 200, 162
- Cofactor and Prosthetic Group Biosynthesis: 167, 172
- Glycerophospholipid metabolism: 147, 23
- Nucleotide Salvage Pathway: 128, 77
- Alternate Carbon Metabolism: 124, 117
- Cell Envelope Biosynthesis: 119, 42
- Transport: 93, 122
- Membrane Lipid Metabolism: 55, 32
- Inorganic Ion Transport and Metabolism: 51, 42
- Lipopolysaccharide Biosynthesis / Recycling: 49, 28
- Transport, extracellular: 44, 46
- Transport, Outer Membrane: 41, 20
- Arginine and proline metabolism: 39, 38
- Oxidative Phosphorylation: 33, 46
- Murein Recycling: 32, 29
- Glycolysis / Gluconeogenesis: 24, 35
- Purine and Pyrimidine Biosynthesis: 23, 25
- Tyrosine, Tryptophan, and Phenylalanine Metabolism: 22, 24
- Valine, leucine, and isoleucine metabolism: 20, 19
- Methionine Metabolism: 19, 19
- Reactions with no subsystem: 19, 19
- Histidine metabolism: 14, 13
- PHAs Metabolism: 14, 2
- Citric Acid Cycle: 13, 17
- Cysteine Metabolism: 13, 29
- Threonine and Lysine Metabolism: 13, 19
- Pentose phosphate pathway: 13, 13
- Pyruvate metabolism: 12, 22
- Glycine and Serine Metabolism: 12, 18
- Murein Biosynthesis: 12, 9
- Nitrogen metabolism: 11, 18
- Carbohydrates and related molecules: 11, 6
- Folate Metabolism: 10, 9
- Alanine and Aspartate Metabolism: 10, 13
- Aromatic Compounds Degradation, B Ketoadipate pathway: 9, 11
- Lysine metabolism: 8, 6
- Fatty Acid Metabolism: 8, 5
- 4 hydroxyphenylacetate catabolism: 7, 2
- Amino acids and related molecules: 7, 3
- Anaplerotic Reactions: 7, 11
- Galactose metabolism: 5, 3
- Lipids: 5, 2
- Amino Acid Metabolism: 5, 5
- Methylglyoxal Metabolism: 5, 6
- Fatty acid activation: 5, 3
- Glutamate metabolism: 5, 10
- Glyoxylate and dicarboxylate metabolism: 5, 7
- NAD Metabolism: 5, 3
- Vitamins and Cofactor Biosynthesis: 4, 2
- Starch and sucrose metabolism: 4, 3
- Valine, leucine and isoleucine degradation: 4, 2
- Xylan Metabolism: 4, 2
- Fatty Acid Degradation: 3, 5
- Butanoate metabolism: 3, 3
- Glycerolipid metabolism: 3, 5
- Glycine, serine, alanine, and threonine metabolism: 3, 3
- Glyoxylate Metabolism: 3, 3
- Propanoate metabolism: 2, 5
- Sulfur metabolism: 2, 4
- ATP-driven transport: 2, 4
- Alternate Carbon and Nitrogen source, Amines and Polyamines Metabolism: 2, 2
- Other Amino Acid Metabolism: 2, 4
- Nucleotide Metabolism: 2, 2
- Nucleotides: 2, 1
- Riboflavin metabolism: 2, 3
- Phosphate and sulfur: 2, 1
- Central Metabolism: 2, 4
- Glucan Metabolism: 2, 3
- Calvin cycle/Pentose phosphate pathway: 2, 2
- Nitrite metabolism: 2, 2
- Laminarine Metabolism: 2, 3
- Biomass and maintenance functions: 2, 3
- Respiration: 2, 2
- Pentose and glucuronate interconversions: 2, 2
- Benzoate degradation: 1, 2
- Urea cycle and metabolism of amino groups: 1, 2
- IMP Biosynthesis: 1, 2
- Stickland Reaction: 1, 1
- Redox Metabolism: 1, 2
- ARG transport: 1, 1
- Glycine, serine and threonine metabolism: 1, 2
- Cellulose Metabolism: 1, 1
- Pyrimidine metabolism: 1, 1
- Tetrahydrobiopterin: 1, 1
- Pyrimidine catabolism: 1, 1
- Methane metabolism: 1, 2
- Wood Ljungadhl Pathway: 1, 1
- Iron uptake and metabolism: 1, 3
- Membrane bioenergetics: 1, 1
- Glutathione metabolism: 1, 1
- Tyrosine metabolism: 1, 1
- Terpenoid backbone biosynthesis: 1, 2
- Channel-type facilitator: 1, 5
- Polyprenyl Metabolism: 1, 1
- Inositol Metabolism: 1, 1
- Other: 1, 0
- Nitrate Reduction Pathway: 1, 0
- Aromatic Acid Breakdown: 1, 4
- Homogentisate Pathway: 1, 1
- Putative Transporters: 1, 1
- Vitamin B6 metabolism: 1, 1
- Raffinose Metabolism: 1, 1
- Alternate Carbon source: 1, 0
- Carbon fixation: 1, 0
- Fructose and mannose metabolism: 1, 0
- Secondary transporters: 1, 1
- Glycogen and sucrose metabolism: 1, 1
- Alanine, aspartate and glutamate metabolism: 1, 1
- Oxidoreduction of electron transfer metabolites: 1, 1
- SUCC transport: 1, 1
- FUM transport: 1, 2
- Lipopolysaccharide biosynthesis: 1, 0
- Cofactor and Prosthetic Group Metabolism: 1, 3
- Thiamine metabolism: 1, 1
- Tryptophan metabolism: 1, 4
- Aminosugar metabolism: 1, 1
- UREA CYCLE: 1, 3
- Transport, ABC system: 1, 5
- Nucleotides and nucleic acids: 1, 1

Biomass reaction Biomass reaction: 0.000223 10-Formyltetrahydrofolate [cytosol] + 0.513689 L-Alanine [cytosol] + 0.000223 S-Adenosyl-L-methionine [cytosol] + 0.295792 L-Arginine [cytosol] + 0.241055 L-Asparagine [cytosol] + 0.241055 L-Aspartate [cytosol] + 54.1248 ATP [cytosol] + 0.005205 Calcium [cytosol] + 0.005205 Chloride [cytosol] + 0.000576 Coenzyme A [cytosol] + 0.0001 Co2+ [cytosol] + 0.133508 CTP [cytosol] + 0.000709 Cu2+ [cytosol] + 0.09158 L-Cysteine [cytosol] + 0.026166 DATP [cytosol] + 0.027017 DCTP [cytosol] + 0.027017 DGTP [cytosol] + 0.026166 DTTP [cytosol] + 0.000223 Flavin adenine dinucleotide oxidized [cytosol] + 0.006715 Fe2+ [cytosol] + 0.007808 Fe3+ [cytosol] + 0.26316 L-Glutamine [cytosol] + 0.26316 L-Glutamate [cytosol] + 0.612638 Glycine [cytosol] + 0.215096 GTP [cytosol] + 48.6015 H2O [cytosol] + 0.094738 L-Histidine [cytosol] + 0.290529 L-Isoleucine [cytosol] + 0.195193 Potassium [cytosol] + 0.019456 KDO(2)-lipid IV(A) [periplasm] + 0.450531 L-Leucine [cytosol] + 0.343161 L-Lysine [cytosol] + 0.153686 L-Methionine [cytosol] + 0.008675 Magnesium [cytosol] + 0.000223 5,10-Methylenetetrahydrofolate [cytosol] + 0.000691 Mn2+ [cytosol] + 0.0001 Menaquinol 8 [cytosol] + 0.013894 Two disacharide linked murein units, pentapeptide crosslinked tetrapeptide (A2pm->D-ala) (middle of chain) [periplasm] + 0.001831 Nicotinamide adenine dinucleotide [cytosol] + 0.000447 Nicotinamide adenine dinucleotide phosphate [cytosol] + 0.017868 Phosphatidylethanolamine (dihexadecanoyl, n-C16:0) [cytosol] + 0.045946 Phosphatidylethanolamine (dihexadecanoyl, n-C16:0) [periplasm] + 0.054154 Phosphatidylethanolamine (dihexadec-9enoyl, n-C16:1) [cytosol] + 0.02106 Phosphatidylethanolamine (dihexadec-9enoyl, n-C16:1) [periplasm] + 0.185265 L-Phenylalanine [cytosol] + 0.000223 Protoheme [cytosol] + 0.221055 L-Proline [cytosol] + 0.000223 Pyridoxal 5'-phosphate [cytosol] + 0.000223 Riboflavin [cytosol] + 0.215792 L-Serine [cytosol] + 0.000223 Siroheme [cytosol] + 0.004338 Sulfate [cytosol] + 0.000223 5,6,7,8-Tetrahydrofolate [cytosol] + 0.000223 Thiamine diphosphate [cytosol] + 0.253687 L-Threonine [cytosol] + 0.056843 L-Tryptophan [cytosol] + 0.137896 L-Tyrosine [cytosol] + 0.144104 UTP [cytosol] + 0.423162 L-Valine [cytosol] + 0.000341 Zinc [cytosol] => 53.95 ADP [cytosol] + 53.95 H+ [cytosol] + 53.9457 Phosphate [cytosol] + 0.773903 Diphosphate [cytosol]